Path2Models BMID000000140890: Sulfur metabolism
Organism: Chlamydophila pneumoniae TW-183
6 reactions and 3 genes.
The model assigns no subsystems; reactions are grouped by the KEGG pathway of their KEGG reaction, so a group may be only a fragment of its pathway. Arrows are two-way because the pipeline did not curate directions.

1. 3'-Phospho-5'-adenylyl sulfate 3'-phosphohydrolase, EC 3.1.3.7
   H2O + 3'-phosphoadenosine-5'-phosphosulfate ⇌ adenosine 5'-phosphosulfate + phosphate  (intracellular)
   Genes: CPB_RS04760 [CpB0952]
   KEGG R00508

2. ATP:adenylylsulfate 3'-phosphotransferase, EC 2.7.1.25
   H(+) + 3'-phosphoadenosine-5'-phosphosulfate + ADP ⇌ adenosine 5'-phosphosulfate + ATP  (intracellular)
   Genes: CPB_RS04760 [CpB0952]
   KEGG R00509

3. hydrogen-sulfide:NADP+ oxidoreductase, EC 1.8.1.2, 1.8.2.2
   3 H2O + 3 NADP(+) + hydrogen sulfide ⇌ 3 H(+) + 3 NADPH + HSO(3)(-)  (intracellular)
   Genes: CPB_RS02785 [CpB0569] or MetaCyc_GH4N_581_MONOMER
   KEGG R00858

4. Hydrogen-sulfide:ferredoxin oxidoreductase, EC 1.8.7.1
   8 H(+) + 3 reduced ferredoxin + HSO(3)(-) ⇌ 3 oxidized ferredoxin + 3 H2O + hydrogen sulfide  (intracellular)
   Genes: CPB_RS02785 [CpB0569]
   KEGG R00859

5. hydrogen-sulfide:acceptor oxidoreductase, EC 1.8.99.1
   3 H2O + hydrogen sulfide + an oxidized electron acceptor ⇌ 6 H(+) + AH2 + HSO(3)(-)  (intracellular)
   Genes: CPB_RS02785 [CpB0569]
   KEGG R00861

6. adenosine 3',5'-bisphosphate,sulfite:oxidized-thioredoxin oxidoreductase (3'-phosphoadenosine-5'-phosphosulfate -forming), EC 1.8.4.8
   H(+) + thioredoxin disulfide + adenosine 3',5'-bisphosphate + HSO(3)(-) ⇌ thioredoxin + 3'-phosphoadenosine-5'-phosphosulfate  (intracellular)
   KEGG R02021

Genes: CPB_RS04760, CPB_RS02785, MetaCyc_GH4N_581_MONOMER